Phenylalanine metabolism in 'Nostoc azollae' 0708
Subsystem of "'Nostoc azollae' 0708" (bernardnguyen/RetSynth), a genome-scale metabolic model of 'Nostoc azollae' 0708. It holds 5 reactions and 5 genes.
The model file names no subsystems; reactions are grouped by the subsystem or pathway that their identifiers have in BiGG, VMH, KEGG or MetaCyc, so a group may be only a fragment of its pathway.

1. trans-Cinnamate,NADH:oxygen oxidoreductase (2,3-hydroxylating) (rxn04598_c), EC 1.14.12.19
   NADH + O2 + H+ + (E)-Cinnamate -> NAD + cis-3-(3-Carboxyethenyl)-3,5-cyclohexadiene-1,2-diol  (cytosol)
   Genes: 551115_._6_._peg_._3887 or 551115_._6_._peg_._4049

2. 3-phenylpropanoate,NADH:oxygen oxidoreductase (2,3-hydroxylating) (rxn04597_c), EC 1.14.12.19
   NADH + O2 + H+ + Phenylpropanoate -> NAD + cis-3-(3-carboxyethyl)-3,5-cyclohexadiene-1,2-diol  (cytosol)
   Genes: 551115_._6_._peg_._3887 or 551115_._6_._peg_._4049

3. L-phenylalanine carboxy-lyase (phenylethylamine-forming) (rxn00497_c), EC 4.1.1.28, 4.1.1.53
   L-Phenylalanine + H+ -> CO2 + Phenethylamine  (cytosol)
   Genes: 551115_._6_._peg_._2273

4. L-Phenylalanine:2-oxoglutarate aminotransferase (rxn00493_c), EC 2.6.1.1, 2.6.1.5, 2.6.1.57
   2-Oxoglutarate + L-Phenylalanine <-> L-Glutamate + Phenylpyruvate  (cytosol)
   Genes: 551115_._6_._peg_._3106

5. Phenylpyruvate:oxygen oxidoreductase (hydroxylating,decarboxylating) (rxn00999_c), EC 1.13.11.27
   O2 + Phenylpyruvate -> CO2 + 2-Hydroxyphenylacetate  (cytosol)
   Genes: 551115_._6_._peg_._1810 or 551115_._6_._peg_._1810

Genes: 551115_._6_._peg_._1810, 551115_._6_._peg_._3887, 551115_._6_._peg_._4049, 551115_._6_._peg_._2273, 551115_._6_._peg_._3106